One subsystem of phaeogem Ectocarpus sp3 FEMALE, a genome-scale metabolic model of Ectocarpus: 3 reactions and 9 genes.

1. 8-[(1R,2R)-3-oxo-2-{(Z)-pent-2-enyl}cyclopentyl]octanoate:NADP+
   H+ + NADPH + (15Z)-12-oxophyto-10,15-dienoate → NADP+ + 3-oxo-2-(cis-2'-pentenyl)-cyclopentane-1-octanoate  (cytosol)
   Genes: Ecto_sp3_F_contig10214_287_1

2. rxn07659
   dioxygen + α-linolenate → 13(S)-HPOTE  (cytosol)
   Genes: (Ecto_sp3_F_contig188_5426_1 and Ecto_sp3_F_contig3770_10375_1) or (Ecto_sp3_F_contig9497_17603_1) or (Ecto_sp3_F_contig1167_1401_1 and Ecto_sp3_F_contig1533_3721_1) or (Ecto_sp3_F_contig2550_7685_1) or (Ecto_sp3_F_contig188_5426_1) or (Ecto_sp3_F_contig1169_1411_1)

3. (9Z,11E,14Z)-(13S)-hydroperoxyoctadeca-9,11,14-trienoate
   13(S)-HPOTE → H2O + (9Z,13S,15Z)-12,13-epoxyoctadeca-9,11,15-trienoate  (cytosol)
   Genes: Ecto_sp3_F_contig12053_1669_1

Genes: Ecto_sp3_F_contig10214_287_1, Ecto_sp3_F_contig188_5426_1, Ecto_sp3_F_contig3770_10375_1, Ecto_sp3_F_contig9497_17603_1, Ecto_sp3_F_contig1167_1401_1, Ecto_sp3_F_contig1533_3721_1, Ecto_sp3_F_contig2550_7685_1, Ecto_sp3_F_contig1169_1411_1, Ecto_sp3_F_contig12053_1669_1

Subsystem: jasmonic acid biosynthesis